Fatty acid synthesis in Sulfolobus solfataricus P2
Subsystem of AGORA 1.03 Sulfolobus solfataricus P2, a genome-scale metabolic model of Sulfolobus solfataricus P2. It holds 100 reactions and 17 genes.

reaction | equation | compartment | EC | gene rule | PMID
3OAR10M11: 10-methyl-3-oxo-undecanoyl-ACPNADP+ oxidoreductase | 10-methyl-3-oxo-undecanoyl-ACP + H+ + NADPH <=> 10-methyl-3-hydroxy-undecanoyl-ACP + NADP+ | cytosol | - | g.637.peg.1927 or g.637.peg.2686 or g.637.peg.2151 | -
3OAR12M13: 12-methyl-3-oxo-tridecanoyl-ACPNADP+ oxidoreductase | 12-methyl-3-oxo-tridecanoyl-ACP + H+ + NADPH <=> 12-methyl-3-hydroxy-tridecanoyl-ACP + NADP+ | cytosol | - | g.637.peg.1927 or g.637.peg.2151 or g.637.peg.2686 | -
3OAR14M15: 14-methyl-3-oxo-pentadecanoyl-ACPNADP+ oxidoreductase | 14-methyl-3-oxo-pentadecanoyl-ACP + H+ + NADPH <=> 14-methyl-3-hydroxy-pentadecanoyl-ACP + NADP+ | cytosol | - | g.637.peg.1927 or g.637.peg.2686 or g.637.peg.2151 | -
3OAR180: 3-oxoacyl-[acyl-carrier-protein] reductase (n-C18:0) | 3-Oxooctadecanoyl-[acyl-carrier protein] + H+ + NADPH <=> (R)-3-Hydroxyoctadecanoyl-[acyl-carrier protein] + NADP+ | cytosol | 1.1.1.100 | g.637.peg.1927 or g.637.peg.2686 or g.637.peg.2151 | -
3OAR4M5: 4-methyl-3-oxo-pentanoyl-ACPNADP+ oxidoreductase | 4-methyl-3-oxo-pentanoyl-ACP + H+ + NADPH <=> 4-methyl-3-hydroxy-pentanoyl-ACP + NADP+ | cytosol | - | g.637.peg.1927 or g.637.peg.2151 or g.637.peg.2686 | -
3OAR6M7: 6-methyl-3-oxo-heptanoyl-ACPNADP+ oxidoreductase | 6-methyl-3-oxo-heptanoyl-ACP + H+ + NADPH <=> 6-methyl-3-hydroxy-heptanoyl-ACP + NADP+ | cytosol | - | g.637.peg.1927 or g.637.peg.2151 or g.637.peg.2686 | -
3OAR8M9: 8-methyl-3-oxo-nonanoyl-ACPNADP+ oxidoreductase | 8-methyl-3-oxo-nonanoyl-ACP + H+ + NADPH <=> 8-methyl-3-hydroxy-nonanoyl-ACP + NADP+ | cytosol | - | g.637.peg.2686 or g.637.peg.2151 or g.637.peg.1927 | -
ECOAH12: 3-hydroxyacyl-CoA dehydratase (3-hydroxyisobutyryl-CoA) | 2-Methylprop-2-enoyl-CoA + H2O => (S)-3-Hydroxyisobutyryl-CoA | cytosol | 4.2.1.17 | g.637.peg.395 or g.637.peg.485 or g.637.peg.1517 or g.637.peg.1487 or g.637.peg.1616 | -
ECOAH9: 2-Methylprop-2-enoyl-CoA (2-Methylbut-2-enoyl-CoA) | 2-methylcrotonoyl-CoA(4-) + H2O <=> (2S,3S)-3-hydroxy-2-methylbutanoyl-CoA(4-) | cytosol | - | g.637.peg.395 or g.637.peg.1487 or g.637.peg.1616 or g.637.peg.1517 or g.637.peg.485 | -
HACD9: 3-hydroxyacyl-CoA dehydrogenase (2-Methylacetoacetyl-CoA) | (2S,3S)-3-hydroxy-2-methylbutanoyl-CoA(4-) + NAD+ <=> 2-methylacetoacetyl-CoA(4-) + H+ + NADH | cytosol | 1.1.1.178, 1.1.1.35 | ((g.637.peg.1740 or g.637.peg.1770 or g.637.peg.1333) and unknown gene) or (g.637.peg.1333 or g.637.peg.1770 or g.637.peg.1740) | -
FACOAL140: fatty-acid--CoA ligase (tetradecanoate) | ATP + CoA + tetradecanoate (n-C14:0) <=> AMP + Diphosphate + Tetradecanoyl-CoA (n-C14:0CoA) | cytosol | - | g.637.peg.2229 or g.637.peg.1031 or g.637.peg.2246 or g.637.peg.1592 or g.637.peg.1389 | -
FACOAL160: fatty-acid--CoA ligase (hexadecanoate) | ATP + CoA + Hexadecanoate (n-C16:0) <=> AMP + Palmitoyl-CoA (n-C16:0CoA) + Diphosphate | cytosol | 6.2.1.3 | g.637.peg.1031 or g.637.peg.2229 or g.637.peg.1592 or g.637.peg.2246 or g.637.peg.1389 | -
FACOAL161: Fatty-Acid- Coenzyme A Ligase (Hexadecenoate) | ATP + CoA + Hexadecenoate (n-C16:1) <=> AMP + Hexadecenoyl-CoA (n-C16:1CoA) + Diphosphate | cytosol | - | g.637.peg.1389 or g.637.peg.2246 or g.637.peg.1592 or g.637.peg.2229 or g.637.peg.1031 | -
FACOAL180: fatty-acid--CoA ligase (octadecanoate) | ATP + CoA + octadecanoate (n-C18:0) <=> AMP + Diphosphate + Stearoyl-CoA (n-C18:0CoA) | cytosol | 6.2.1.3 | g.637.peg.1031 or g.637.peg.2229 or g.637.peg.1592 or g.637.peg.2246 or g.637.peg.1389 | -
FACOAL181: fatty-acid--CoA ligase (octadecenoate) | ATP + CoA + octadecenoate (n-C18:1) <=> AMP + Octadecenoyl-CoA (n-C18:1CoA) + Diphosphate | cytosol | - | g.637.peg.1389 or g.637.peg.2229 or g.637.peg.1031 or g.637.peg.2246 or g.637.peg.1592 | -
FACOALAI15: fatty-acid--CoA ligase (ANTEISO15) | ATP + CoA + Fatty acid (Anteiso-C15:0) <=> fa4coa,Anteiso-C15:0 CoA Anteisopentadecanoyl-CoA + AMP + Diphosphate | cytosol | - | g.637.peg.1592 or g.637.peg.2246 or g.637.peg.1031 or g.637.peg.2229 or g.637.peg.1389 | -
FACOALAI17: fatty-acid--CoA ligase (ANTEISO17) | ATP + CoA + Fatty acid (Anteiso-C17:0) <=> fa12coa,Anteiso-C17:0 CoA Anteisoheptadecanoyl-CoA + AMP + Diphosphate | cytosol | - | g.637.peg.1389 or g.637.peg.1031 or g.637.peg.2229 or g.637.peg.1592 or g.637.peg.2246 | -
FACOALI14: fatty-acid--CoA ligase (ISO14) | ATP + CoA + Fatty acid (Iso-C14:0) <=> AMP + fa1coa,Iso-C14:0 CoA Isotetradecanoyl-CoA + Diphosphate | cytosol | - | g.637.peg.1389 or g.637.peg.1592 or g.637.peg.2246 or g.637.peg.1031 or g.637.peg.2229 | -
FACOALI15: fatty-acid--CoA ligase (ISO15) | ATP + CoA + Fatty acid (Iso-C15:0) <=> AMP + fa3coa,Iso-C15:0 CoA Isopentadecanoyl-CoA + Diphosphate | cytosol | - | g.637.peg.1031 or g.637.peg.2229 or g.637.peg.1592 or g.637.peg.2246 or g.637.peg.1389 | -
FACOALI16: fatty-acid--CoA ligase (ISO16) | ATP + CoA + Fatty acid (iso-C16:0) <=> AMP + fa6coa,Iso-C16:0 CoA Isohexadecanoyl-CoA + Diphosphate | cytosol | - | g.637.peg.1389 or g.637.peg.1592 or g.637.peg.2246 or g.637.peg.1031 or g.637.peg.2229 | -
FACOALI17: fatty-acid--CoA ligase (ISO17) | ATP + CoA + Fatty acid (Iso-C17:0) <=> AMP + fa11coa, Iso-C17:0 CoA Isoheptadecanoyl-CoA + Diphosphate | cytosol | - | g.637.peg.1031 or g.637.peg.2229 or g.637.peg.1592 or g.637.peg.2246 or g.637.peg.1389 | -
HACD1: 3-hydroxyacyl-CoA dehydrogenase (acetoacetyl-CoA) | Acetoacetyl-CoA + H+ + NADH <=> (S)-3-hydroxybutanoyl-CoA(4-) + NAD+ | cytosol | 1.1.1.35 | ((g.637.peg.1333 or g.637.peg.1770 or g.637.peg.1740) and unknown gene) or (g.637.peg.1740 or g.637.peg.1770 or g.637.peg.1333) | -
ECOAH1: 3-hydroxyacyl-CoA dehydratase (3-hydroxybutanoyl-CoA) | (S)-3-hydroxybutanoyl-CoA(4-) <=> crotonoyl-CoA(4-) + H2O | cytosol | 4.2.1.150, 4.2.1.17, 4.2.1.55 | g.637.peg.1616 or g.637.peg.1487 or g.637.peg.1517 or g.637.peg.485 or g.637.peg.395 | -
HACD2: 3-hydroxyacyl-CoA dehydrogenase (3-oxohexanoyl-CoA) | 3-Oxohexanoyl-CoA + H+ + NADH <=> (S)-3-Hydroxyhexanoyl-CoA + NAD+ | cytosol | 1.1.1.211, 1.1.1.35 | (unknown gene and (g.637.peg.1770 or g.637.peg.1333 or g.637.peg.1740)) or (g.637.peg.1770 or g.637.peg.1333 or g.637.peg.1740) | -
HACD3: 3-hydroxyacyl-CoA dehydrogenase (3-oxooctanoyl-CoA) | 3-Oxooctanoyl-CoA + H+ + NADH <=> (S)-3-Hydroxyoctanoyl-CoA + NAD+ | cytosol | 1.1.1.211, 1.1.1.35 | ((g.637.peg.1333 or g.637.peg.1770 or g.637.peg.1740) and unknown gene) or (g.637.peg.1333 or g.637.peg.1770 or g.637.peg.1740) | -
ECOAH3: 3-hydroxyacyl-CoA dehydratase (3-hydroxyoctanoyl-CoA) | (S)-3-Hydroxyoctanoyl-CoA <=> H2O + trans-Oct-2-enoyl-CoA | cytosol | 4.2.1.17, 4.2.1.74 | g.637.peg.485 or g.637.peg.1517 or g.637.peg.1616 or g.637.peg.1487 or g.637.peg.395 | -
HACD4: 3-hydroxyacyl-CoA dehydrogenase (3-oxodecanoyl-CoA) | 3-Oxodecanoyl-CoA + H+ + NADH <=> (S)-3-Hydroxydecanoyl-CoA + NAD+ | cytosol | 1.1.1.211, 1.1.1.35 | (unknown gene and (g.637.peg.1740 or g.637.peg.1770 or g.637.peg.1333)) or (g.637.peg.1740 or g.637.peg.1333 or g.637.peg.1770) | -
ECOAH4: 3-hydroxyacyl-CoA dehydratase (3-hydroxydecanoyl-CoA) | (S)-3-Hydroxydecanoyl-CoA <=> trans-Dec-2-enoyl-CoA + H2O | cytosol | 4.2.1.17, 4.2.1.74 | g.637.peg.395 or g.637.peg.485 or g.637.peg.1517 or g.637.peg.1487 or g.637.peg.1616 | -
HACD5: 3-hydroxyacyl-CoA dehydrogenase (3-oxododecanoyl-CoA) | 3-Oxododecanoyl-CoA + H+ + NADH <=> (S)-3-Hydroxydodecanoyl-CoA + NAD+ | cytosol | 1.1.1.211, 1.1.1.35 | (unknown gene and (g.637.peg.1740 or g.637.peg.1333 or g.637.peg.1770)) or (g.637.peg.1770 or g.637.peg.1333 or g.637.peg.1740) | -
ECOAH5: 3-hydroxyacyl-CoA dehydratase (3-hydroxydodecanoyl-CoA) | (S)-3-Hydroxydodecanoyl-CoA <=> trans-Dodec-2-enoyl-CoA + H2O | cytosol | 4.2.1.17, 4.2.1.74 | g.637.peg.485 or g.637.peg.1517 or g.637.peg.1616 or g.637.peg.1487 or g.637.peg.395 | -
HACD6: 3-hydroxyacyl-CoA dehydrogenase (3-oxotetradecanoyl-CoA) | 3-Oxotetradecanoyl-CoA + H+ + NADH <=> (S)-3-Hydroxytetradecanoyl-CoA + NAD+ | cytosol | 1.1.1.211, 1.1.1.35 | ((g.637.peg.1333 or g.637.peg.1770 or g.637.peg.1740) and unknown gene) or (g.637.peg.1740 or g.637.peg.1333 or g.637.peg.1770) | -
ECOAH6: 3-hydroxyacyl-CoA dehydratase (3-hydroxytetradecanoyl-CoA) | (S)-3-Hydroxytetradecanoyl-CoA <=> H2O + trans-Tetradec-2-enoyl-CoA | cytosol | 4.2.1.17, 4.2.1.74 | g.637.peg.395 or g.637.peg.485 or g.637.peg.1517 or g.637.peg.1487 or g.637.peg.1616 | -
HACD7: 3-hydroxyacyl-CoA dehydrogenase (3-oxohexadecanoyl-CoA) | 3-oxopalmitoyl-CoA(4-) + H+ + NADH <=> (S)-3-Hydroxyhexadecanoyl-CoA + NAD+ | cytosol | 1.1.1.211, 1.1.1.35 | (unknown gene and (g.637.peg.1770 or g.637.peg.1333 or g.637.peg.1740)) or (g.637.peg.1740 or g.637.peg.1770 or g.637.peg.1333) | -
ECOAH7: 3-hydroxyacyl-CoA dehydratase (3-hydroxyhexadecanoyl-CoA) | (S)-3-Hydroxyhexadecanoyl-CoA <=> H2O + trans-Hexadec-2-enoyl-CoA | cytosol | 4.2.1.17, 4.2.1.74 | g.637.peg.1616 or g.637.peg.1487 or g.637.peg.1517 or g.637.peg.485 or g.637.peg.395 | -
HADPCOADH3: 3-hydroxyadipyl-CoA dehydrogenase (NADH) | (3S)-3-Hydroxyadipyl-CoA + NAD+ => H+ + NADH + 3-Oxoadipyl-CoA | cytosol | 1.1.1.157, 1.1.1.35 | (unknown gene and (g.637.peg.1740 or g.637.peg.1770 or g.637.peg.1333)) or (g.637.peg.1770 or g.637.peg.1333 or g.637.peg.1740) | -
3HAD10M12: 10-methyl-3-hydroxy-dodecanoyl-ACP hydro-lyase | 10-methyl-3-hydroxy-dodecanoyl-ACP => 10-methyl-trans-dodec-2-enoyl-ACP + H2O | cytosol | - | unknown gene | -
EAR10M12: 10mtddec2eACP[c][e]:nad[c]P+ oxidoreductase (A-specific) | 10-methyl-trans-dodec-2-enoyl-ACP + H+ + NADPH => 10-methyl-dodecanoyl-ACP + NADP+ | cytosol | - | unknown gene | -
3OAS10M12: 10-methyl-dodecanoyl-ACPmalonyl-[acyl-carrier-protein] C-acyltransferase (decarboxylating) | 10-methyl-dodecanoyl-ACP + H+ + Malonyl-[acyl-carrier protein] => 12-methyl-3-oxo-tetra-decanoyl-ACP + acyl carrier protein + CO2 | cytosol | - | unknown gene | -
3OAR12M14: 12-methyl-3-oxo-tetra-decanoyl-ACPNADP+ oxidoreductase | 12-methyl-3-oxo-tetra-decanoyl-ACP + H+ + NADPH <=> 12-methyl-3-hydroxy-tetra-decanoyl-ACP + NADP+ | cytosol | - | g.637.peg.2686 or g.637.peg.2151 or g.637.peg.1927 | -
3HAD12M14: 12-methyl-3-hydroxy-tetra-decanoyl-ACP hydro-lyase | 12-methyl-3-hydroxy-tetra-decanoyl-ACP => 12-methyl-trans-tetra-dec-2-enoyl-ACP + H2O | cytosol | - | unknown gene | -
EAR12M14x: 12-methyl-trans-tetra-dec-2-enoyl-ACPNAD+ oxidoreductase (A-specific) | 12-methyl-trans-tetra-dec-2-enoyl-ACP + H+ + NADH => 12-methyl-tetra-decanoyl-ACP + NAD+ | cytosol | - | unknown gene | -
3OAS12M14: 12-methyl-tetra-decanoyl-ACPmalonyl-[acyl-carrier-protein] C-acyltransferase (decarboxylating) | 12-methyl-tetra-decanoyl-ACP + H+ + Malonyl-[acyl-carrier protein] => 14-methyl-3-oxo-hexa-decanoyl-ACP + acyl carrier protein + CO2 | cytosol | - | unknown gene | -
3OAR14M16: 14-methyl-3-oxo-hexa-decanoyl-ACPNADP+ oxidoreductase | 14-methyl-3-oxo-hexa-decanoyl-ACP + H+ + NADPH <=> 14-methyl-3-hydroxy-hexa-decanoyl-ACP + NADP+ | cytosol | - | g.637.peg.1927 or g.637.peg.2151 or g.637.peg.2686 | -
3HAD14M16: 14-methyl-3-hydroxy-hexa-decanoyl-ACP hydro-lyase | 14-methyl-3-hydroxy-hexa-decanoyl-ACP => 14-methyl-trans-hexa-dec-2-enoyl-ACP + H2O | cytosol | - | unknown gene | -
EAR14M16: 14mtpalm2eACP[c][e]:nad[c]P+ oxidoreductase (A-specific) | 14-methyl-trans-hexa-dec-2-enoyl-ACP + H+ + NADPH => 14-methyl-hexa-decanoyl-ACP + NADP+ | cytosol | - | unknown gene | -
AACPS6: acyl-[acyl-carrier-protein] synthetase  (n-C18:0) | acyl carrier protein + ATP + octadecanoate (n-C18:0) => AMP + Octadecanoyl-ACP (n-C18:0ACP) + Diphosphate | cytosol | 6.2.1.20 | unknown gene | -
C180SNrev: Fatty acid biosynthesis (n-C18:0), reversed | 7 acyl carrier protein + 7 CO2 + 8 H2O + 16 NADP+ + Octadecanoyl-ACP (n-C18:0ACP) => Acetoacetyl-ACP + 23 H+ + 7 Malonyl-[acyl-carrier protein] + 16 NADPH | cytosol | - | unknown gene | -
3OAR40: 3-oxoacyl-[acyl-carrier-protein] reductase (n-C4:0) | Acetoacetyl-ACP + H+ + NADPH <=> (3R)-3-Hydroxyacyl-[acyl-carrier protein] + NADP+ | cytosol | 1.1.1.100 | g.637.peg.2151 or g.637.peg.2686 or g.637.peg.1927 | -
3OAS100: 3-oxoacyl-[acyl-carrier-protein] synthase (n-C10:0) | H+ + Malonyl-[acyl-carrier protein] + Octanoyl-ACP (n-C8:0ACP) => 3-Oxodecanoyl-[acyl-carrier protein] + acyl carrier protein + CO2 | cytosol | 2.3.1.86 | g.637.peg.44 | -
3OAR100: 3-oxoacyl-[acyl-carrier-protein] reductase (n-C10:0) | 3-Oxodecanoyl-[acyl-carrier protein] + H+ + NADPH <=> (R)-3-Hydroxydecanoyl-[acyl-carrier protein] + NADP+ | cytosol | 1.1.1.100, 2.3.1.-, 2.3.1.85 | g.637.peg.1927 or g.637.peg.2151 or g.637.peg.2686 | -
FAS140ACPrev: Fatty-acyl-ACP synthase (n-C14:0ACP), reversed | acyl carrier protein + CO2 + H2O + Myristoyl-ACP (n-C14:0ACP) + 2 NADP+ => Dodecanoyl-ACP (n-C12:0ACP) + 3 H+ + Malonyl-[acyl-carrier protein] + 2 NADPH | cytosol | - | unknown gene | -
3OAS140: 3-oxoacyl-[acyl-carrier-protein] synthase (n-C14:0) | Dodecanoyl-ACP (n-C12:0ACP) + H+ + Malonyl-[acyl-carrier protein] => 3-Oxotetradecanoyl-[acyl-carrier protein] + acyl carrier protein + CO2 | cytosol | 2.3.1.86 | g.637.peg.44 | -
3OAR140: 3-oxoacyl-[acyl-carrier-protein] reductase (n-C14:0) | 3-Oxotetradecanoyl-[acyl-carrier protein] + H+ + NADPH <=> (R)-3-Hydroxytetradecanoyl-[acyl-carrier protein] + NADP+ | cytosol | 1.1.1.100, 2.3.1.-, 2.3.1.85 | g.637.peg.1927 or g.637.peg.2686 or g.637.peg.2151 | -
3OAS11M12: 11-methyl-dodecanoyl-ACPmalonyl-[acyl-carrier-protein] C-acyltransferase (decarboxylating) | 11-methyl-dodecanoyl-ACP + H+ + Malonyl-[acyl-carrier protein] => 13-methyl-3-oxo-tetra-decanoyl-ACP + acyl carrier protein + CO2 | cytosol | - | unknown gene | -
3OAR13M14: 13-methyl-3-oxo-tetra-decanoyl-ACPNADP+ oxidoreductase | 13-methyl-3-oxo-tetra-decanoyl-ACP + H+ + NADPH <=> 13-methyl-3-hydroxy-tetra-decanoyl-ACP + NADP+ | cytosol | - | g.637.peg.2151 or g.637.peg.2686 or g.637.peg.1927 | -
3HAD13M14: 13-methyl-3-hydroxy-tetra-decanoyl-ACP hydro-lyase | 13-methyl-3-hydroxy-tetra-decanoyl-ACP => 13-methyl-trans-tetra-dec-2-enoyl-ACP + H2O | cytosol | - | unknown gene | -
EAR13M14x: 13-methyl-trans-tetra-dec-2-enoyl-ACPNAD+ oxidoreductase (A-specific) | 13-methyl-trans-tetra-dec-2-enoyl-ACP + H+ + NADH => 13-methyl-tetra-decanoyl-ACP + NAD+ | cytosol | - | unknown gene | -
3OAS13M14: 13-methyl-tetra-decanoyl-ACPmalonyl-[acyl-carrier-protein] C-acyltransferase (decarboxylating) | 13-methyl-tetra-decanoyl-ACP + H+ + Malonyl-[acyl-carrier protein] => 15-methyl-3-oxo-hexa-decanoyl-ACP + acyl carrier protein + CO2 | cytosol | - | unknown gene | -
3OAR15M16: 15-methyl-3-oxo-hexa-decanoyl-ACPNADP+ oxidoreductase | 15-methyl-3-oxo-hexa-decanoyl-ACP + H+ + NADPH <=> 15-methyl-3-hydroxy-hexa-decanoyl-ACP + NADP+ | cytosol | - | g.637.peg.1927 or g.637.peg.2151 or g.637.peg.2686 | -
3HAD15M16: 15-methyl-3-hydroxy-hexa-decanoyl-ACP hydro-lyase | 15-methyl-3-hydroxy-hexa-decanoyl-ACP => 15-methyl-trans-hexa-dec-2-enoyl-ACP + H2O | cytosol | - | unknown gene | -
EAR15M16: 15mtpalm2eACP[c][e]:nad[c]P+ oxidoreductase (A-specific) | 15-methyl-trans-hexa-dec-2-enoyl-ACP + H+ + NADPH => 15-methyl-hexa-decanoyl-ACP + NADP+ | cytosol | - | unknown gene | -
3OAS120: 3-oxoacyl-[acyl-carrier-protein] synthase (n-C12:0) | Decanoyl-ACP (n-C10:0ACP) + H+ + Malonyl-[acyl-carrier protein] => 3-Oxododecanoyl-[acyl-carrier protein] + acyl carrier protein + CO2 | cytosol | 2.3.1.86 | g.637.peg.44 | -
3OAR120: 3-oxoacyl-[acyl-carrier-protein] reductase (n-C12:0) | 3-Oxododecanoyl-[acyl-carrier protein] + H+ + NADPH <=> (R)-3-Hydroxydodecanoyl-[acyl-carrier protein] + NADP+ | cytosol | 1.1.1.100, 2.3.1.-, 2.3.1.85 | g.637.peg.2151 or g.637.peg.2686 or g.637.peg.1927 | -
3OAS160: 3-oxoacyl-[acyl-carrier-protein] synthase (n-C16:0) | H+ + Malonyl-[acyl-carrier protein] + Myristoyl-ACP (n-C14:0ACP) => 3-Oxohexadecanoyl-[acyl-carrier protein] + acyl carrier protein + CO2 | cytosol | 2.3.1.86 | g.637.peg.44 | -
3OAR160: 3-oxoacyl-[acyl-carrier-protein] reductase (n-C16:0) | 3-Oxohexadecanoyl-[acyl-carrier protein] + H+ + NADPH <=> R-3-hydroxypalmitoyl-[acyl-carrier protein] + NADP+ | cytosol | 1.1.1.100, 2.3.1.-, 2.3.1.85 | g.637.peg.1927 or g.637.peg.2151 or g.637.peg.2686 | -
3OAS3M4: 3-methylbutanoyl-ACPmalonyl-[acyl-carrier-protein] C-acyltransferase (decarboxylating) | 3-methylbutanoyl-ACP,isovaleryl-ACP + H+ + Malonyl-[acyl-carrier protein] => 5-methyl-3-oxo-hexanoyl-ACP + acyl carrier protein + CO2 | cytosol | - | unknown gene | -
3OAR5M6: 5-methyl-3-oxo-hexanoyl-ACPNADP+ oxidoreductase | 5-methyl-3-oxo-hexanoyl-ACP + H+ + NADPH <=> 5-methyl-3-hydroxy-hexanoyl-ACP + NADP+ | cytosol | - | g.637.peg.1927 or g.637.peg.2151 or g.637.peg.2686 | -
3HAD5M6: 5-methyl-3-hydroxy-hexanoyl-ACP hydro-lyase | 5-methyl-3-hydroxy-hexanoyl-ACP => 5-methyl-trans-hex-2-enoyl-ACP + H2O | cytosol | - | unknown gene | -
EAR5M6: 5mthex2eACP[c][e]:nad[c]P+ oxidoreductase (A-specific) | 5-methyl-trans-hex-2-enoyl-ACP + H+ + NADPH => 5-methyl-hexanoyl-ACP + NADP+ | cytosol | - | unknown gene | -
3OAS5M6: 5-methyl-hexanoyl-ACPmalonyl-[acyl-carrier-protein] C-acyltransferase (decarboxylating) | 5-methyl-hexanoyl-ACP + H+ + Malonyl-[acyl-carrier protein] => 7-methyl-3-oxo-octanoyl-ACP + acyl carrier protein + CO2 | cytosol | - | unknown gene | -
3OAR7M8: 7-methyl-3-oxo-octanoyl-ACPNADP+ oxidoreductase | 7-methyl-3-oxo-octanoyl-ACP + H+ + NADPH <=> 7-methyl-3-hydroxy-octanoyl-ACP + NADP+ | cytosol | - | g.637.peg.1927 or g.637.peg.2686 or g.637.peg.2151 | -
3HAD7M8: 7-methyl-3-hydroxy-octanoyl-ACP hydro-lyase | 7-methyl-3-hydroxy-octanoyl-ACP => 7-methyl-trans-oct-2-enoyl-ACP + H2O | cytosol | - | unknown gene | -
EAR7M8: 7mtoct2eACP[c][e]:nad[c]P+ oxidoreductase (A-specific) | 7-methyl-trans-oct-2-enoyl-ACP + H+ + NADPH => 7-methyl-octanoyl-ACP + NADP+ | cytosol | - | unknown gene | -
3OAS7M8: 7-methyl-octanoyl-ACPmalonyl-[acyl-carrier-protein] C-acyltransferase (decarboxylating) | 7-methyl-octanoyl-ACP + H+ + Malonyl-[acyl-carrier protein] => 9-methyl-3-oxo-decanoyl-ACP + acyl carrier protein + CO2 | cytosol | - | unknown gene | -
3OAR9M10: 9-methyl-3-oxo-decanoyl-ACPNADP+ oxidoreductase | 9-methyl-3-oxo-decanoyl-ACP + H+ + NADPH <=> 9-methyl-3-hydroxy-decanoyl-ACP + NADP+ | cytosol | - | g.637.peg.2686 or g.637.peg.2151 or g.637.peg.1927 | -
3HAD9M10: 9-methyl-3-hydroxy-decanoyl-ACP hydro-lyase | 9-methyl-3-hydroxy-decanoyl-ACP => 9-methyl-trans-dec-2-enoyl-ACP + H2O | cytosol | - | unknown gene | -
EAR9M10x: 9-methyl-trans-dec-2-enoyl-ACPNAD+ oxidoreductase (A-specific) | 9-methyl-trans-dec-2-enoyl-ACP + H+ + NADH => 9-methyl-decanoyl-ACP + NAD+ | cytosol | - | unknown gene | -
3OAS9M10: 9-methyl-decanoyl-ACPmalonyl-[acyl-carrier-protein] C-acyltransferase (decarboxylating) | 9-methyl-decanoyl-ACP + H+ + Malonyl-[acyl-carrier protein] => 11-methyl-3-oxo-dodecanoyl-ACP + acyl carrier protein + CO2 | cytosol | - | unknown gene | -
3OAR11M12: 11-methyl-3-oxo-dodecanoyl-ACPNADP+ oxidoreductase | 11-methyl-3-oxo-dodecanoyl-ACP + H+ + NADPH <=> 11-methyl-3-hydroxy-dodecanoyl-ACP + NADP+ | cytosol | - | g.637.peg.1927 or g.637.peg.2151 or g.637.peg.2686 | -
3HAD11M12: 11-methyl-3-hydroxy-dodecanoyl-ACP hydro-lyase | 11-methyl-3-hydroxy-dodecanoyl-ACP => 11-methyl-trans-dodec-2-enoyl-ACP + H2O | cytosol | - | unknown gene | -
EAR11M12x: 11-methyl-trans-dodec-2-enoyl-ACPNAD+ oxidoreductase (A-specific) | 11-methyl-trans-dodec-2-enoyl-ACP + H+ + NADH => 11-methyl-dodecanoyl-ACP + NAD+ | cytosol | - | unknown gene | -
3OAS4M3O6: 4-methyl-3-oxo-hexanoyl-ACPmalonyl-[acyl-carrier-protein] C-acyltransferase (decarboxylating) | 2-methylbutanoyl-ACP,2-methylbutyryl-ACP + H+ + Malonyl-[acyl-carrier protein] => 4-methyl-3-oxo-hexanoyl-ACP + acyl carrier protein + CO2 | cytosol | - | unknown gene | -
3OAR4M6: 4-methyl-3-oxo-hexanoyl-ACPNADP+ oxidoreductase | 4-methyl-3-oxo-hexanoyl-ACP + H+ + NADPH <=> 4-methyl-3-hydroxy-hexanoyl-ACP + NADP+ | cytosol | - | g.637.peg.1927 or g.637.peg.2686 or g.637.peg.2151 | -
3HAD4M6: 4-methyl-3-hydroxy-hexanoyl-ACP hydro-lyase | 4-methyl-3-hydroxy-hexanoyl-ACP => 4-methyl-trans-hex-2-enoyl-ACP + H2O | cytosol | - | unknown gene | -
EAR4M6: 4mthex2eACP[c][e]:nad[c]P+ oxidoreductase (A-specific) | 4-methyl-trans-hex-2-enoyl-ACP + H+ + NADPH => 4-methyl-hexanoyl-ACP + NADP+ | cytosol | - | unknown gene | -
3OAS4M6: 4-methyl-hexanoyl-ACPmalonyl-[acyl-carrier-protein] C-acyltransferase (decarboxylating) | 4-methyl-hexanoyl-ACP + H+ + Malonyl-[acyl-carrier protein] => 6-methyl-3-oxo-octanoyl-ACP + acyl carrier protein + CO2 | cytosol | - | unknown gene | -
3OAR6M8: 6-methyl-3-oxo-octanoyl-ACPNADP+ oxidoreductase | 6-methyl-3-oxo-octanoyl-ACP + H+ + NADPH <=> 6-methyl-3-hydroxy-octanoyl-ACP + NADP+ | cytosol | - | g.637.peg.2686 or g.637.peg.2151 or g.637.peg.1927 | -
3HAD6M8: 6-methyl-3-hydroxy-octanoyl-ACP hydro-lyase | 6-methyl-3-hydroxy-octanoyl-ACP => 6-methyl-trans-oct-2-enoyl-ACP + H2O | cytosol | - | unknown gene | -
EAR6M8: 6mtoct2eACP[c][e]:nad[c]P+ oxidoreductase (A-specific) | 6-methyl-trans-oct-2-enoyl-ACP + H+ + NADPH => 6-methyl-octanoyl-ACP + NADP+ | cytosol | - | unknown gene | -
3OAS6M8: 6-methyl-octanoyl-ACPmalonyl-[acyl-carrier-protein] C-acyltransferase (decarboxylating) | 6-methyl-octanoyl-ACP + H+ + Malonyl-[acyl-carrier protein] => 8-methyl-3-oxo-decanoyl-ACP + acyl carrier protein + CO2 | cytosol | - | unknown gene | -
3OAR8M10: 8-methyl-3-oxo-decanoyl-ACPNADP+ oxidoreductase | 8-methyl-3-oxo-decanoyl-ACP + H+ + NADPH <=> 8-methyl-3-hydroxy-decanoyl-ACP + NADP+ | cytosol | - | g.637.peg.1927 or g.637.peg.2686 or g.637.peg.2151 | -
3HAD8M10: 8-methyl-3-hydroxy-decanoyl-ACP hydro-lyase | 8-methyl-3-hydroxy-decanoyl-ACP => 8-methyl-trans-dec-2-enoyl-ACP + H2O | cytosol | - | unknown gene | -
EAR8M10x: 8-methyl-trans-dec-2-enoyl-ACPNAD+ oxidoreductase (A-specific) | 8-methyl-trans-dec-2-enoyl-ACP + H+ + NADH => 8-methyl-decanoyl-ACP + NAD+ | cytosol | - | unknown gene | -
3OAS8M10: 8-methyl-decanoyl-ACPmalonyl-[acyl-carrier-protein] C-acyltransferase (decarboxylating) | 8-methyl-decanoyl-ACP + H+ + Malonyl-[acyl-carrier protein] => 10-methyl-3-oxo-dodecanoyl-ACP + acyl carrier protein + CO2 | cytosol | - | unknown gene | -
3OAR10M12: 10-methyl-3-oxo-dodecanoyl-ACPNADP+ oxidoreductase | 10-methyl-3-oxo-dodecanoyl-ACP + H+ + NADPH <=> 10-methyl-3-hydroxy-dodecanoyl-ACP + NADP+ | cytosol | - | g.637.peg.1927 or g.637.peg.2686 or g.637.peg.2151 | -
3OAS60: 3-oxoacyl-[acyl-carrier-protein] synthase (n-C6:0) | Butyryl-ACP (n-C4:0ACP) + H+ + Malonyl-[acyl-carrier protein] => 3-Oxohexanoyl-[acyl-carrier protein] + acyl carrier protein + CO2 | cytosol | 2.3.1.86 | g.637.peg.44 | -
3OAR60: 3-oxoacyl-[acyl-carrier-protein] reductase (n-C6:0) | 3-Oxohexanoyl-[acyl-carrier protein] + H+ + NADPH <=> (R)-3-Hydroxyhexanoyl-[acyl-carrier protein] + NADP+ | cytosol | 1.1.1.100, 2.3.1.-, 2.3.1.85 | g.637.peg.2151 or g.637.peg.2686 or g.637.peg.1927 | -
3OAS80: 3-oxoacyl-[acyl-carrier-protein] synthase (n-C8:0) | H+ + Hexanoyl-ACP (n-C6:0ACP) + Malonyl-[acyl-carrier protein] => 3-Oxooctanoyl-[acyl-carrier protein] + acyl carrier protein + CO2 | cytosol | 2.3.1.86 | g.637.peg.44 | -
3OAR80: 3-oxoacyl-[acyl-carrier-protein] reductase (n-C8:0) | 3-Oxooctanoyl-[acyl-carrier protein] + H+ + NADPH <=> (R)-3-Hydroxyoctanoyl-[acyl-carrier protein] + NADP+ | cytosol | 1.1.1.100, 2.3.1.-, 2.3.1.85 | g.637.peg.2151 or g.637.peg.2686 or g.637.peg.1927 | -
KAS14: beta-ketoacyl-ACP synthase | Acetyl-ACP + H+ + Malonyl-[acyl-carrier protein] => acyl carrier protein + Acetoacetyl-ACP + CO2 | cytosol | 2.3.1.-, 2.3.1.179, 2.3.1.180 | g.637.peg.44 | -